One subsystem of AGORA2 Escherichia coli O104 H4 str Ec11 5603, a genome-scale metabolic model of Escherichia coli O104 H4 str Ec11 5603, version 2.01: 18 reactions and 26 genes.

1. 5-Hydroxy-L-Tryptophan Decarboxy-Lyase, EC 4.1.1.28
   5-hydroxy-L-tryptophan + H+ => CO2 + Serotonin  (cytosol)
   Genes: WP_001005579.1 or BAE71_RS25285

2. 5-Hydroxykynurenamine Decarboxy-Lyase, EC 4.1.1.28
   5-hydroxykynurenine + H+ => 5-Hydroxykynurenamine + CO2  (cytosol)
   Genes: BAE71_RS25285 or WP_001005579.1

3. Acetyl Coenzyme A C-Acetyltransferase, EC 2.3.1.9
   2 Acetyl-CoA <=> Acetoacetyl-CoA + CoA  (cytosol)
   Genes: (BAE71_RS15950 or BAE71_RS24680) or (BAE71_RS15950 or WP_000656051.1 or BAE71_RS18550 or BAE71_RS24680 or WP_001206184.1)

4. anthranilate synthase, EC 4.1.3.27
   chorismate + L-glutamine => anthranilate + L-glutamate + H+ + Pyruvate  (cytosol)
   Genes: 1240765.3.1908_2_5.peg or 1240765.3.1909_1.peg or 1240765.3.2781_1.peg

5. anthranilate phosphoribosyltransferase, EC 2.4.2.18
   anthranilate + 5-Phospho-alpha-D-ribose 1-diphosphate => Diphosphate + N-(5-Phospho-D-ribosyl)anthranilate  (cytosol)
   Genes: 1240765.3.1908_2_5.peg

6. phosphoribosylanthranilate isomerase, EC 5.3.1.24
   N-(5-Phospho-D-ribosyl)anthranilate <=> 1-(2-Carboxyphenylamino)-1-deoxy-D-ribulose 5-phosphate  (cytosol)
   Genes: 1240765.3.1907_9_6.peg

7. indole-3-glycerol-phosphate synthase, EC 4.1.1.48
   1-(2-Carboxyphenylamino)-1-deoxy-D-ribulose 5-phosphate + H+ => C-(3-Indolyl)-glycerol 3-phosphate + CO2 + H2O  (cytosol)
   Genes: 1240765.3.1907_9_6.peg

8. tryptophan synthase (indoleglycerol phosphate), EC 4.2.1.20
   C-(3-Indolyl)-glycerol 3-phosphate + L-serine => Glyceraldehyde 3-phosphate + H2O + L-tryptophan  (cytosol)
   Genes: 1240765.3.1905_10.peg or 1240765.3.1906_11.peg

9. (1S,2R)-1-C-(indol-3-yl)glycerol 3-phosphate, EC 4.2.1.20
   C-(3-Indolyl)-glycerol 3-phosphate <=> Glyceraldehyde 3-phosphate + Indole  (cytosol)
   Genes: (BAE71_RS09525 and BAE71_RS09520) or BAE71_RS03605

10. tryptophan synthase (indole), EC 4.2.1.122, 4.2.1.20
   Indole + L-serine => H2O + L-tryptophan  (cytosol)
   Genes: (BAE71_RS09525 and BAE71_RS09520) or BAE71_RS03605

11. L-Tryptophan Decarboxy-Lyase, EC 4.1.1.28
   H+ + L-tryptophan => CO2 + Tryptamine  (cytosol)
   Genes: WP_001005579.1 or BAE71_RS25285

12. Tryptophan 2-monooxygenase, EC 1.13.12.3
   O2 + L-tryptophan => CO2 + H2O + Indole-3-acetamide  (cytosol)

13. Tryptophanase (L-tryptophan) irreversible
   H2O + L-tryptophan => Indole + Ammonium + Pyruvate  (cytosol)

14. anthranilate synthase 2, EC 4.1.3.27
   chorismate + Ammonium => anthranilate + H2O + H+ + Pyruvate  (cytosol)
   Genes: (BAE71_RS09540 and BAE71_RS09535) or (BAE71_RS03435 or WP_000052202.1)

15. 5-(2-Formylethyl)-4,6-dihydroxypicolinate: NADP+ Oxidoreductase
   5-(beta-Formylethyl)-4,6-dihydroxypicolinate + H2O + NADP+ <=> 5-(beta-Carboxyethyl)-4,6-dihydroxypicolinate + 2 H+ + NADPH  (cytosol)
   Genes: WP_000799956.1 or BAE71_RS22015 or WP_001289162.1

16. 5-(2-Formylethyl)-4,6-dihydroxypicolinate: NAD+ Oxidoreductase
   5-(beta-Formylethyl)-4,6-dihydroxypicolinate + H2O + NAD+ <=> 5-(beta-Carboxyethyl)-4,6-dihydroxypicolinate + 2 H+ + NADH  (cytosol)
   Genes: BAE71_RS22015 or WP_000799956.1 or WP_001289162.1

17. Catalase, EC 1.11.1.6
   2 3-hydroxyanthranilate + 4 O2 => Cinnavalininate + 2 Hydrogen peroxide + 4 H+ + 2 superoxide  (cytosol)
   Genes: BAE71_RS12315 or BAE71_RS25215

18. Picolinic Acid Decarboxylase, EC 4.1.1.45
   cis,cis-2-amino-3-(3-oxoprop-1-enyl)but-2-enedioate + H+ => 2-aminomuconate 6-semialdehyde(1-) + CO2  (cytosol)
   Genes: WP_001265681.1

Genes: WP_001005579.1, BAE71_RS25285, BAE71_RS15950, BAE71_RS24680, WP_000656051.1, BAE71_RS18550, WP_001206184.1, 1240765.3.1908_2_5.peg, 1240765.3.1909_1.peg, 1240765.3.2781_1.peg, BAE71_RS09540, BAE71_RS09535, BAE71_RS03435, WP_000052202.1, WP_000799956.1, BAE71_RS22015, WP_001289162.1, BAE71_RS12315, BAE71_RS25215, 1240765.3.1907_9_6.peg, WP_001265681.1, 1240765.3.1905_10.peg, 1240765.3.1906_11.peg, BAE71_RS09525, BAE71_RS09520, BAE71_RS03605

Subsystem: Tryptophan metabolism